Linoleic acid metabolism in Neisseria meningitidis (strain alpha14)
Subsystem of Path2Models BMID000000140349, a genome-scale metabolic model of Neisseria meningitidis (strain alpha14). It holds 1 reaction and 1 gene.
The model assigns no subsystems; reactions are grouped by the KEGG pathway of their KEGG reaction, so a group may be only a fragment of its pathway. Arrows are two-way because the pipeline did not curate directions.

1. Phosphatidylcholine 2-acylhydrolase, EC 3.1.1.4
   linoleate + 1-acylglycerophosphocholine ⇌ a 1,2-diacyl-sn-glycero-3-phosphocholine + H2O  (intracellular)
   Genes: NMO_1578
   KEGG R07064